pyrimidine ribonucleosides salvage III in an organism or community that the file does not name
Subsystem of PC (cumbof/muODE), a genome-scale metabolic model of an organism or community that the file does not name. It holds 3 reactions and 1 gene.

- H2O + Uridine ⇌ Uracil + D-Ribose in the cytosol. Uridine ribohydrolase (EC 3.2.2.3), encoded by CP102288_1_2064.
- H2O + Uridine ⇌ Uracil + beta-D-Ribofuranose in the cytosol. Uridine ribohydrolase (EC 3.2.2.3), encoded by CP102288_1_2064.
- H2O + Cytidine ⇌ D-Ribose + Cytosine in the cytosol. Cytidine ribohydrolase (EC 3.2.2.3), encoded by CP102288_1_2064.